# Cardiolipin Biosynthesis CL(16:0/17:0/18:2(9Z,11Z)/19:0) (SMP0223819)

Organism: Homo sapiens
Category: Metabolic

## Summary
Cardiolipin (CL) is an important component of the inner mitochondrial membrane where it constitutes about 20% of the total lipid composition. It is essential for the optimal function of numerous enzymes that are involved in mitochondrial energy metabolism (Wikipedia). Cardiolipin biosynthesis occurs mainly in the mitochondria, but there also exists an alternative synthesis route for CDP-diacylglycerol that takes place in the endoplasmic reticulum. This second route may supplement this pathway. All membrane-localized enzymes are coloured dark green in the image. First, dihydroxyacetone phosphate (or glycerone phosphate) from glycolysis is used by the cytosolic enzyme glycerol-3-phosphate dehydrogenase [NAD(+)] to synthesize sn-glycerol 3-phosphate. Second, the mitochondrial outer membrane enzyme glycerol-3-phosphate acyltransferase esterifies an acyl-group to the sn-1 position of sn-glycerol 3-phosphate to form 1-acyl-sn-glycerol 3-phosphate (lysophosphatidic acid or LPA). Third, the enzyme 1-acyl-sn-glycerol-3-phosphate acyltransferase converts LPA into phosphatidic acid (PA or 1,2-diacyl-sn-glycerol 3-phosphate) by esterifying an acyl-group to the sn-2 position of the glycerol backbone. PA is then transferred to the inner mitochondrial membrane to continue cardiolipin synthesis. Fourth, magnesium-dependent phosphatidate cytidylyltransferase catalyzes the conversion of PA into CDP-diacylglycerol. Fifth, CDP-diacylglycerol--glycerol-3-phosphate 3-phosphatidyltransferase synthesizes phosphatidylglycerophosphate (PGP). Sixth, phosphatidylglycerophosphatase and protein-tyrosine phosphatase dephosphorylates PGP to form phosphatidylglycerol (PG). Last, cardiolipin synthase catalyzes the synthesis of cardiolipin by transferring a phosphatidyl group from a second CDP-diacylglycerol to PG. It requires a divalent metal cation cofactor.

## References
PMID 16678169, PMID 21173190, PMID 22409430, PMID 16460752, PMID 24549054, PMID 7772607, PMID 14702039, PMID 17974005